One subsystem of Bacteroides sp. 3_1_23 (cgj-tang/MAMBO_MCMC_run), a genome-scale metabolic model of Bacteroides sp.: 3 reactions and 12 genes.
The model file names no subsystems; reactions are grouped by the subsystem or pathway that their identifiers have in BiGG, VMH, KEGG or MetaCyc, so a group may be only a fragment of its pathway.

1. ATP synthase (four protons for one ATP), EC 3.6.3.14
   ADP [cytosol] + 4 H+ [extracellular] + phosphate [cytosol] => ATP [cytosol] + H2O [cytosol] + 3 H+ [cytosol]
   Genes: 0000000.0.peg.542 and 0000000.0.peg.543 and 0000000.0.peg.544 and 0000000.0.peg.545 and 0000000.0.peg.546 and 0000000.0.peg.547 and 0000000.0.peg.548 and 0000000.0.peg.549

2. hydrogen:ferredoxin oxidoreductase, EC 1.12.7.2
   Reduced ferredoxin => Oxidized ferredoxin + Hydrogen  (cytosol)

3. Ammonia-forming cytochrome c nitrite reductase, periplasmic (Menaquinol), EC 1.7.2.2
   2 H+ [extracellular] + 3 Menaquinol 8 [cytosol] + Nitrite [extracellular] => 2 H2O [extracellular] + 3 Menaquinone 8 [cytosol] + Ammonium [extracellular]
   Genes: HMPREF9010_02105 and HMPREF9010_02104 and HMPREF9010_02103 and HMPREF9010_02102

Subsystem: Respiration